One subsystem of AGORA2 Lactobacillus fermentum ATCC 14931, a genome-scale metabolic model of Lactobacillus fermentum ATCC 14931, version 2.01: 11 reactions and 12 genes.
Reactions are grouped by the subsystem they have in other AGORA2 strains.

reaction | equation | compartment | EC | gene rule | PMID
adenylsuccinate lyase | N6-(1,2-Dicarboxyethyl)-AMP <=> AMP + Fumarate | cytoplasm | 4.3.2.2 | 525325.3.peg.610 | -
adenylosuccinate lyase | (S)-2-[5-Amino-1-(5-phospho-D-ribosyl)imidazole-4-carboxamido]succinate <=> 5-Amino-1-(5-Phospho-D-ribosyl)imidazole-4-carboxamide + Fumarate | cytoplasm | 4.3.2.2 | 525325.3.peg.610 | -
Phosphoribosylaminoimidazolecarboxamide Formyltransferase | 10-Formyltetrahydrofolate + 5-Amino-1-(5-Phospho-D-ribosyl)imidazole-4-carboxamide <=> 5-Formamido-1-(5-phospho-D-ribosyl)imidazole-4-carboxamide + 5,6,7,8-Tetrahydrofolate | cytoplasm | 2.1.2.3 | 525325.3.623_12.peg | -
IMP Cyclohydrolase | H2O + IMP <=> 5-Formamido-1-(5-phospho-D-ribosyl)imidazole-4-carboxamide | cytoplasm | 2.1.2.3, 3.5.4.10 | 525325.3.623_12.peg | -
Glutamine Phosphoribosyldiphosphate Amidotransferase | L-glutamine + H2O + 5-Phospho-alpha-D-ribose 1-diphosphate => L-glutamate + Diphosphate + 5-Phospho-beta-D-ribosylamine | cytoplasm | 2.4.2.14 | 525325.3.620.peg | -
phosphoribosylglycinamide synthetase | ATP + Glycine + 5-Phospho-beta-D-ribosylamine => ADP + N1-(5-Phospho-D-ribosyl)glycinamide + H+ + phosphate | cytoplasm | 6.3.4.13 | 525325.3.624.peg | -
phosphoribosylglycinamide formyltransferase, irreversible | 10-Formyltetrahydrofolate + N1-(5-Phospho-D-ribosyl)glycinamide => N2-Formyl-N1-(5-phospho-D-ribosyl)glycinamide + H+ + 5,6,7,8-Tetrahydrofolate | cytoplasm | 2.1.2.2 | 525325.3.622_3.peg | -
Phosphoribosylformylglycinamidine Synthase | ATP + N2-Formyl-N1-(5-phospho-D-ribosyl)glycinamide + L-glutamine + H2O => ADP + 2-(Formamido)-N1-(5-phospho-D-ribosyl)acetamidine + L-glutamate + H+ + phosphate | cytoplasm | 6.3.5.3 | 525325.3.617_7.peg or 525325.3.618_6.peg or 525325.3.619_5.peg | -
phosphoribosylaminoimidazole synthase | ATP + 2-(Formamido)-N1-(5-phospho-D-ribosyl)acetamidine => ADP + 5-amino-1-(5-phospho-D-ribosyl)imidazole + 2 H+ + phosphate | cytoplasm | 6.3.3.1 | 525325.3.621_8.peg | -
Phosphoribosylaminoimidazole carboxylase | 5-amino-1-(5-phospho-D-ribosyl)imidazole + ATP + Bicarbonate => 5-amino-1-(5-phospho-D-ribosyl)imidazole-4-carboxylate + ADP + H+ + phosphate | cytoplasm | 4.1.1.21 | 525325.3.608_22.peg or 525325.3.609_9.peg | -
phosphoribosylaminoimidazolesuccinocarboxamide synthase | 5-amino-1-(5-phospho-D-ribosyl)imidazole-4-carboxylate + L-aspartate + ATP => (S)-2-[5-Amino-1-(5-phospho-D-ribosyl)imidazole-4-carboxamido]succinate + ADP + H+ + phosphate | cytoplasm | 6.3.2.6 | 525325.3.616_10.peg | -

Subsystem: Purine synthesis